Reactions with no subsystem in [Enterobacter] lignolyticus SCF1 (part 2 of 2)
Subsystem of KBase model GCF_000164865.1, a genome-scale metabolic model of [Enterobacter] lignolyticus SCF1. It holds 229 reactions and 196 genes.

reaction | equation | compartment | EC | gene rule | PMID
10-methyl-3-oxo-dodecanoyl-ACP:NADP+ oxidoreductase | NADPH + H+ + 10-methyl-3-oxo-dodecanoyl-ACP ⇌ NADP + 10-methyl-3-hydroxy-dodecanoyl-ACP | cytosol | 1.1.1.0 | ENTCL_RS17295 and ENTCL_RS13420 | -
10-methyl-3-hydroxy-dodecanoyl-ACP hydro-lyase | 10-methyl-3-hydroxy-dodecanoyl-ACP → H2O + 10-methyl-trans-dodec-2-enoyl-ACP | cytosol | 4.2.1.0 | - | -
10-methyl-trans-dodec-2-enoyl-ACP:NAD+ oxidoreductase (A-specific) | NADH + H+ + 10-methyl-trans-dodec-2-enoyl-ACP → NAD + 10-methyl-dodecanoyl-ACP | cytosol | 1.3.1.0 | ENTCL_RS12430 | -
10-methyl-dodecanoyl-ACP:malonyl-[acyl-carrier-protein] C-acyltransferase (decarboxylating) | Malonyl-acyl-carrierprotein- + 10-methyl-dodecanoyl-ACP → CO2 + ACP + 12-methyl-3-oxo-tetra-decanoyl-ACP | cytosol | 2.3.1.0 | ENTCL_RS13410 and ENTCL_RS13430 | -
12-methyl-3-oxo-tetra-decanoyl-ACP:NADP+ oxidoreductase | NADPH + H+ + 12-methyl-3-oxo-tetra-decanoyl-ACP ⇌ NADP + 12-methyl-3-hydroxy-tetra-decanoyl-ACP | cytosol | 1.1.1.0 | ENTCL_RS17295 and ENTCL_RS13420 | -
12-methyl-3-hydroxy-tetra-decanoyl-ACP hydro-lyase | 12-methyl-3-hydroxy-tetra-decanoyl-ACP → H2O + 12-methyl-trans-tetra-dec-2-enoyl-ACP | cytosol | 4.2.1.0 | - | -
12-methyl-trans-tetra-dec-2-enoyl-ACP:NAD+ oxidoreductase (A-specific) | NADH + H+ + 12-methyl-trans-tetra-dec-2-enoyl-ACP → NAD + 12-methyl-tetra-decanoyl-ACP | cytosol | 1.3.1.0 | ENTCL_RS12430 | -
12-methyl-tetra-decanoyl-ACP:malonyl-[acyl-carrier-protein] C-acyltransferase (decarboxylating) | Malonyl-acyl-carrierprotein- + 12-methyl-tetra-decanoyl-ACP → CO2 + ACP + 14-methyl-3-oxo-hexa-decanoyl-ACP | cytosol | 2.3.1.0 | ENTCL_RS13410 and ENTCL_RS13430 | -
14-methyl-3-oxo-hexa-decanoyl-ACP:NADP+ oxidoreductase | NADPH + H+ + 14-methyl-3-oxo-hexa-decanoyl-ACP ⇌ NADP + 14-methyl-3-hydroxy-hexa-decanoyl-ACP | cytosol | 1.1.1.0 | ENTCL_RS17295 and ENTCL_RS13420 | -
14-methyl-3-hydroxy-hexa-decanoyl-ACP hydro-lyase | 14-methyl-3-hydroxy-hexa-decanoyl-ACP → H2O + 14-methyl-trans-hexa-dec-2-enoyl-ACP | cytosol | 4.2.1.0 | - | -
14-methyl-trans-hexa-dec-2-enoyl-ACP:NAD+ oxidoreductase (A-specific) | NADH + H+ + 14-methyl-trans-hexa-dec-2-enoyl-ACP → NAD + 14-methyl-hexa-decanoyl-ACP | cytosol | 1.3.1.0 | ENTCL_RS12430 | -
anteisoheptadecanoyl-lipoteichoic acid synthesis (n=24), linked, N-acetylglucosamine substituted | 24 UDP-N-acetylglucosamine + Anteisoheptadecanoyllipoteichoic acid (n=24), linked, unsubstituted ⇌ 24 UDP + Anteisoheptadecanoyllipoteichoic acid (n=24), linked, N-acetyl-D-glucosamine | cytosol | 2.7.8.- | ENTCL_RS21290 | -
citrate hydroxymutase | Citrate ⇌ Isocitrate | cytosol | 4.2.1.3 | ENTCL_RS12500 and ENTCL_RS18020 | -
carbamate hydro-lyase | H2O + Cyanate → Carbamate | cytosol | 4.2.1.104 | ENTCL_RS04845 | -
DNA replication | → DNA replication | cytosol | - | ENTCL_RS03675 and ENTCL_RS16560 and ENTCL_RS00010 and ENTCL_RS20540 and ENTCL_RS00020 and ENTCL_RS03495 and ENTCL_RS21765 and ENTCL_RS07415 and ENTCL_RS06680 and ENTCL_RS13390 and ENTCL_RS00005 and ENTCL_RS21160 and ENTCL_RS12510 and ENTCL_RS15740 and ENTCL_RS03620 and ENTCL_RS17745 | -
rxn12008 | Isopentenyldiphosphate + all-trans-Heptaprenyl diphosphate → PPi + H+ + Farnesylfarnesylgeraniol | cytosol | 2.5.1.- | ENTCL_RS02565 | -
aminopeptidase | H2O + gly-asp-L ⇌ Glycine + L-Aspartate | cytosol | 3.4.13.18 | ENTCL_RS17825 or (ENTCL_RS19425 and ENTCL_RS06355) or ENTCL_RS14180 or ENTCL_RS17365 or ENTCL_RS14845 or ENTCL_RS06100 or (ENTCL_RS21720 and ENTCL_RS14845) | -
Gly-Phe aminopeptidase | H2O + Gly-Phe ⇌ Glycine + L-Phenylalanine | cytosol | 3.4.11.2 | ENTCL_RS17825 or (ENTCL_RS19425 and ENTCL_RS06355) or ENTCL_RS14180 or ENTCL_RS17365 or ENTCL_RS14845 or ENTCL_RS06100 or (ENTCL_RS21720 and ENTCL_RS14845) | -
aminopeptidase | H2O + L-alanylglycine ⇌ Glycine + L-Alanine | cytosol | 3.4.13.18 | ENTCL_RS17825 or (ENTCL_RS19425 and ENTCL_RS06355) or ENTCL_RS14180 or ENTCL_RS17365 or ENTCL_RS14845 or ENTCL_RS06100 or (ENTCL_RS21720 and ENTCL_RS14845) | -
Gly-Try aminopeptidase | H2O + Gly-Tyr ⇌ Glycine + L-Tyrosine | cytosol | 3.4.11.2 | ENTCL_RS17825 or (ENTCL_RS19425 and ENTCL_RS06355) or ENTCL_RS14180 or ENTCL_RS17365 or ENTCL_RS14845 or ENTCL_RS06100 or (ENTCL_RS21720 and ENTCL_RS14845) | -
aminopeptidase | H2O + Gly-Gln ⇌ Glycine + L-Glutamine | cytosol | 3.4.13.18 | ENTCL_RS17825 or (ENTCL_RS19425 and ENTCL_RS06355) or ENTCL_RS14180 or ENTCL_RS17365 or ENTCL_RS14845 or ENTCL_RS06100 or (ENTCL_RS21720 and ENTCL_RS14845) | -
Gly-Cys aminopeptidase | H2O + Gly-Cys ⇌ Glycine + L-Cysteine | cytosol | 3.4.11.2 | ENTCL_RS17825 or (ENTCL_RS19425 and ENTCL_RS06355) or ENTCL_RS14180 or ENTCL_RS17365 or ENTCL_RS14845 or ENTCL_RS06100 or (ENTCL_RS21720 and ENTCL_RS14845) | -
methionyl aminopeptidase | H2O + gly-glu-L ⇌ L-Glutamate + Glycine | cytosol | - | ENTCL_RS17825 or (ENTCL_RS19425 and ENTCL_RS06355) or ENTCL_RS14180 or ENTCL_RS17365 or ENTCL_RS14845 or ENTCL_RS06100 or (ENTCL_RS21720 and ENTCL_RS14845) | -
10-Formyltetrahydrofolate:L-glutamate ligase (ADP-forming) | ATP + L-Glutamate + 10-Formyltetrahydrofolate → ADP + Phosphate + H+ + 10-Formyl-THF-L-glutamate | cytosol | 6.3.2.12, 6.3.2.17 | ENTCL_RS07030 | -
methionyl aminopeptidase | H2O + ala-L-glu-L ⇌ L-Glutamate + L-Alanine | cytosol | - | ENTCL_RS17825 or (ENTCL_RS19425 and ENTCL_RS06355) or ENTCL_RS14180 or ENTCL_RS17365 or ENTCL_RS14845 or ENTCL_RS06100 or (ENTCL_RS21720 and ENTCL_RS14845) | -
4-Hydroxy-L-glutamate:2-oxoglutarate aminotransferase | 2-Oxoglutarate + 4-Hydroxy-L-glutamate ⇌ L-Glutamate + 4-Hydroxy-2-oxoglutarate | cytosol | 2.6.1.23 | ENTCL_RS05260 and ENTCL_RS14200 and ENTCL_RS16660 and ENTCL_RS11115 and ENTCL_RS16615 | -
gamma-glutamyltranspeptidase family protein | L-Glutamate + H+ + L-3-Cyanoalanine → H2O + CO2 + gamma-Glutamyl-3-aminopropiononitrile | cytosol | 2.3.2.2 | ENTCL_RS01500 | -
methionyl aminopeptidase | H2O + ala-L-Thr-L ⇌ L-Alanine + L-Threonine | cytosol | - | ENTCL_RS17825 or (ENTCL_RS19425 and ENTCL_RS06355) or ENTCL_RS14180 or ENTCL_RS17365 or ENTCL_RS14845 or ENTCL_RS06100 or (ENTCL_RS21720 and ENTCL_RS14845) | -
aminopeptidase | H2O + Ala-Gln ⇌ L-Alanine + L-Glutamine | cytosol | 3.4.13.18 | ENTCL_RS17825 or (ENTCL_RS19425 and ENTCL_RS06355) or ENTCL_RS14180 or ENTCL_RS17365 or ENTCL_RS14845 or ENTCL_RS06100 or (ENTCL_RS21720 and ENTCL_RS14845) | -
aminopeptidase | H2O + ala-L-asp-L ⇌ L-Alanine + L-Aspartate | cytosol | 3.4.13.18 | ENTCL_RS17825 or (ENTCL_RS19425 and ENTCL_RS06355) or ENTCL_RS14180 or ENTCL_RS17365 or ENTCL_RS14845 or ENTCL_RS06100 or (ENTCL_RS21720 and ENTCL_RS14845) | -
aminopeptidase | H2O + Ala-His ⇌ L-Alanine + L-Histidine | cytosol | 3.4.13.18 | ENTCL_RS17825 or (ENTCL_RS19425 and ENTCL_RS06355) or ENTCL_RS14180 or ENTCL_RS17365 or ENTCL_RS14845 or ENTCL_RS06100 or (ENTCL_RS21720 and ENTCL_RS14845) | -
methionyl aminopeptidase | H2O + H+ + met-L-ala-L ⇌ L-Alanine + L-Methionine | cytosol | - | ENTCL_RS17825 or (ENTCL_RS19425 and ENTCL_RS06355) or ENTCL_RS14180 or ENTCL_RS17365 or ENTCL_RS14845 or ENTCL_RS06100 or (ENTCL_RS21720 and ENTCL_RS14845) | -
aminopeptidase | H2O + Gly-Met ⇌ Glycine + L-Methionine | cytosol | 3.4.13.18 | ENTCL_RS17825 or (ENTCL_RS19425 and ENTCL_RS06355) or ENTCL_RS14180 or ENTCL_RS17365 or ENTCL_RS14845 or ENTCL_RS06100 or (ENTCL_RS21720 and ENTCL_RS14845) | -
Gly-Leu aminopeptidase | H2O + Gly-Leu ⇌ Glycine + L-Leucine | cytosol | 3.4.11.2 | ENTCL_RS17825 or (ENTCL_RS19425 and ENTCL_RS06355) or ENTCL_RS14180 or ENTCL_RS17365 or ENTCL_RS14845 or ENTCL_RS06100 or (ENTCL_RS21720 and ENTCL_RS14845) | -
methionyl aminopeptidase | H2O + gly-asn-L ⇌ Glycine + L-Asparagine | cytosol | - | ENTCL_RS17825 or (ENTCL_RS19425 and ENTCL_RS06355) or ENTCL_RS14180 or ENTCL_RS17365 or ENTCL_RS14845 or ENTCL_RS06100 or (ENTCL_RS21720 and ENTCL_RS14845) | -
myristoyl-lipoteichoic acid synthesis (n=24), unlinked, D-alanine substituted | 24 ATP + 24 D-Alanine + Myristoyllipoteichoic acid (n=24), linked, unsubstituted → 24 PPi + 24 AMP + 50 H+ + Myristoyllipoteichoic acid (n=24), linked, D-alanine substituted | cytosol | - | ENTCL_RS03870 | -
Methyltransferase | S-Adenosyl-L-methionine + Tetrahydropteroyltri-L-glutamate → S-Adenosyl-homocysteine + H+ + 5-Methyltetrahydropteroyltri-L-glutamate | cytosol | 2.1.1.- | ENTCL_RS21080 | -
NAD kinase (dTTP) | NAD + TTP ⇌ NADP + H+ + dTDP | cytosol | 2.7.1.23 | ENTCL_RS05505 | -
palmitoyl-lipoteichoic acid synthesis (n=24), linked, N-acetylglucosamine substituted | 24 UDP-N-acetylglucosamine + Palmitoyllipoteichoic acid (n=24), linked, unsubstituted ⇌ 24 UDP + Palmitoyllipoteichoic acid (n=24), linked, N-acetyl-D-glucosamine | cytosol | 2.7.8.- | ENTCL_RS21290 | -
methionyl aminopeptidase | H2O + gly-pro-L → Glycine + L-Proline | cytosol | - | ENTCL_RS17825 or (ENTCL_RS19425 and ENTCL_RS06355) or ENTCL_RS14180 or ENTCL_RS17365 or ENTCL_RS14845 or ENTCL_RS06100 or (ENTCL_RS21720 and ENTCL_RS14845) | -
(S)-2-methylbutanoyl-CoA:oxygen 2,3-oxidoreductase | O2 + 2 2-Methylbutyryl-CoA ⇌ 2 H2O + 2 Tiglyl-CoA | cytosol | 1.3.99.2 | ENTCL_RS17430 | -
FACOAL150(anteiso) | ATP + CoA + fa4 → PPi + AMP + fa4coa | cytosol | 6.2.1.3 | ENTCL_RS09915 | -
pyruvate ferredoxin oxidoreductase | CO2 + Acetyl-CoA + H+ + Reducedferredoxin ⇌ CoA + Pyruvate + Oxidizedferredoxin | cytosol | 1.2.7.1 | ENTCL_RS12130 | -
2-Acetolactate pyruvate-lyase (carboxylating) | TPP + ALCTT ⇌ Pyruvate + 2-Hydroxyethyl-ThPP | cytosol | 2.2.1.6 | ENTCL_RS00145 and ENTCL_RS21405 and ENTCL_RS00140 and ENTCL_RS18215 and ENTCL_RS18220 and ENTCL_RS21410 | -
(S)-2-Aceto-2-hydroxybutanoate pyruvate-lyase (carboxylating) | 2-Oxobutyrate + 2-Hydroxyethyl-ThPP ⇌ TPP + 2-Aceto-2-hydroxybutanoate | cytosol | 2.2.1.6 | ENTCL_RS00145 and ENTCL_RS21405 and ENTCL_RS00140 and ENTCL_RS18215 and ENTCL_RS18220 and ENTCL_RS21410 | -
anteisopentadecanoyl-lipoteichoic acid synthesis (n=24), linked, N-acetylglucosamine substituted | 24 UDP-N-acetylglucosamine + Anteisopentadecanoyllipoteichoic acid (n=24), linked, unsubstituted ⇌ 24 UDP + Anteisopentadecanoyllipoteichoic acid (n=24), linked, N-acetyl-D-glucosamine | cytosol | 2.7.8.- | ENTCL_RS21290 | -
NCAIR synthetase and NCAIR mutase | ATP + H2CO3 + AIR → ADP + Phosphate + H+ + 5'-Phosphoribosyl-4-carboxy-5-aminoimidazole | cytosol | - | ENTCL_RS16430 and ENTCL_RS16425 | -
isopentadecanoyl-lipoteichoic acid synthesis (n=24), unlinked, D-alanine substituted | 24 ATP + 24 D-Alanine + Isopentadecanoyllipoteichoic acid (n=24), linked, unsubstituted → 24 PPi + 24 AMP + 48 H+ + Isopentadecanoyllipoteichoic acid (n=24), linked, D-alanine substituted | cytosol | - | ENTCL_RS03870 | -
14-methyl-trans-pentadec-2-enoyl-ACP:NAD+ oxidoreductase (A-specific) | NADH + H+ + 14-methyl-trans-pentadec-2-enoyl-ACP → NAD + 14-methyl-pentadecanoyl-ACP | cytosol | 1.3.1.0 | ENTCL_RS12430 | -
4-amino-5-hydroxymethyl-2-methylpyrimidine synthetase | H2O + AIR ⇌ 0.5 O2 + Phosphate + H+ + Glycolaldehyde + Toxopyrimidine | cytosol | - | ENTCL_RS20825 | -
Acetyl-CoA:carbon-dioxide ligase (ADP-forming) | Acetyl-CoA + Carboxybiotin-carboxyl-carrier protein → Malonyl-CoA + Holo-[carboxylase] | cytosol | 6.4.1.2 | ENTCL_RS17740 and ENTCL_RS07025 | -
10-methyl-trans-undec-2-enoyl-ACP:NAD+ oxidoreductase (A-specific) | NADH + H+ + 10-methyl-trans-undec-2-enoyl-ACP → NAD + 10-methyl-undecanoyl-ACP | cytosol | 1.3.1.0 | ENTCL_RS12430 | -
10-methyl-undecanoyl-ACP:malonyl-[acyl-carrier-protein] C-acyltransferase (decarboxylating) | Malonyl-acyl-carrierprotein- + 10-methyl-undecanoyl-ACP → CO2 + ACP + 12-methyl-3-oxo-tridecanoyl-ACP | cytosol | 2.3.1.0 | ENTCL_RS13410 and ENTCL_RS13430 | -
12-methyl-3-oxo-tridecanoyl-ACP:NADP+ oxidoreductase | NADPH + H+ + 12-methyl-3-oxo-tridecanoyl-ACP ⇌ NADP + 12-methyl-3-hydroxy-tridecanoyl-ACP | cytosol | 1.1.1.0 | ENTCL_RS17295 and ENTCL_RS13420 | -
6-methyl-trans-hept-2-enoyl-ACP:NAD+ oxidoreductase (A-specific) | NADH + H+ + 6-methyl-trans-hept-2-enoyl-ACP → NAD + 6-methyl-heptanoyl-ACP | cytosol | 1.3.1.0 | ENTCL_RS12430 | -
6-methyl-heptanoyl-ACP:malonyl-[acyl-carrier-protein] C-acyltransferase (decarboxylating) | Malonyl-acyl-carrierprotein- + 6-methyl-heptanoyl-ACP → CO2 + ACP + 8-methyl-3-oxo-nonanoyl-ACP | cytosol | 2.3.1.0 | ENTCL_RS13410 and ENTCL_RS13430 | -
8-methyl-3-oxo-nonanoyl-ACP:NADP+ oxidoreductase | NADPH + H+ + 8-methyl-3-oxo-nonanoyl-ACP ⇌ NADP + 8-methyl-3-hydroxy-nonanoyl-ACP | cytosol | 1.1.1.0 | ENTCL_RS17295 and ENTCL_RS13420 | -
guanylate kinase (GMP:dATP) | H+ + dATP + GMP ⇌ GDP + dADP | cytosol | - | ENTCL_RS20350 and ENTCL_RS00510 | -
RNA transcription | → RNA transcription | cytosol | - | ENTCL_RS03490 and ENTCL_RS02090 and ENTCL_RS20880 and ENTCL_RS05540 and ENTCL_RS20885 and ENTCL_RS03525 and ENTCL_RS06985 and ENTCL_RS02670 and ENTCL_RS05870 and ENTCL_RS23395 | -
aldehyde dehydrogenase (aminoacetaldehyde, NAD) | H2O + NAD + Aminoacetaldehyde → NADH + Glycine + 2 H+ | cytosol | - | ENTCL_RS13810 and ENTCL_RS03785 | -
isotetradecanoyl-lipoteichoic acid synthesis (n=24), unlinked, D-alanine substituted | 24 ATP + 24 D-Alanine + Isotetradecanoyllipoteichoic acid (n=24), linked, unsubstituted → 24 PPi + 24 AMP + 48 H+ + Isotetradecanoyllipoteichoic acid (n=24), linked, D-alanine substituted | cytosol | - | ENTCL_RS03870 | -
aminopeptidase | H2O + Ala-Leu → L-Alanine + L-Leucine | cytosol | 3.4.13.18 | ENTCL_RS17825 or (ENTCL_RS19425 and ENTCL_RS06355) or ENTCL_RS14180 or ENTCL_RS17365 or ENTCL_RS14845 or ENTCL_RS06100 or (ENTCL_RS21720 and ENTCL_RS14845) | -
FACOAL170(anteiso) | ATP + CoA + fa12 → PPi + AMP + fa12coa | cytosol | 6.2.1.3 | ENTCL_RS09915 | -
2-octaprenyl-6-methoxyphenol hydroxylase | O2 + 2-Octaprenyl-6-methoxyphenol → H2O + 2-Octaprenyl-6-methoxy-1,4-benzoquinone | cytosol | - | ENTCL_RS04225 | -
Protein biosynthesis | → Protein biosynthesis | cytosol | - | ENTCL_RS19765 and ENTCL_RS10435 and ENTCL_RS02020 and ENTCL_RS10445 and ENTCL_RS17725 and ENTCL_RS15730 and ENTCL_RS04315 and ENTCL_RS00915 and ENTCL_RS01985 and ENTCL_RS01755 and ENTCL_RS05135 and ENTCL_RS10425 and ENTCL_RS23400 and ENTCL_RS01990 and ENTCL_RS14190 and ENTCL_RS02080 and ENTCL_RS01970 and ENTCL_RS14395 and ENTCL_RS06725 and ENTCL_RS18475 and ENTCL_RS02005 and ENTCL_RS01995 and ENTCL_RS01965 and ENTCL_RS02690 and ENTCL_RS00920 and ENTCL_RS02040 and ENTCL_RS02130 and ENTCL_RS17820 and ENTCL_RS02050 and ENTCL_RS02000 and ENTCL_RS02415 and ENTCL_RS21760 and ENTCL_RS18490 and ENTCL_RS02045 and ENTCL_RS02570 and ENTCL_RS02085 and ENTCL_RS17570 and ENTCL_RS01935 and ENTCL_RS02025 and ENTCL_RS19780 and ENTCL_RS07875 and ENTCL_RS19770 and ENTCL_RS19435 and ENTCL_RS02010 and ENTCL_RS02095 and ENTCL_RS02575 and ENTCL_RS01975 and ENTCL_RS02060 and ENTCL_RS09575 and ENTCL_RS16400 and ENTCL_RS01980 and ENTCL_RS00560 and ENTCL_RS06145 and ENTCL_RS01930 and ENTCL_RS12495 and ENTCL_RS02015 and ENTCL_RS22545 and ENTCL_RS02035 and ENTCL_RS20900 and ENTCL_RS02420 and ENTCL_RS09615 and ENTCL_RS10950 and ENTCL_RS16630 and ENTCL_RS05530 and ENTCL_RS05545 and ENTCL_RS02065 and ENTCL_RS03500 and ENTCL_RS02055 and ENTCL_RS16625 and ENTCL_RS20895 and ENTCL_RS13440 and ENTCL_RS00565 and ENTCL_RS10450 and ENTCL_RS02030 and ENTCL_RS10440 and ENTCL_RS02075 and ENTCL_RS20890 | -
dTDP-4-amino-4,6-dideoxy-D-glucose acetyltransferase | Acetyl-CoA + dTDP-4-amino-4,6-dideoxy-D-glucose → CoA + H+ + dTDP-4-acetamido-4,6-dideoxy-D-galactose | cytosol | - | ENTCL_RS21270 | -
palmitoyl-lipoteichoic acid synthesis (n=24), unlinked, D-alanine substituted | 24 ATP + 24 D-Alanine + Palmitoyllipoteichoic acid (n=24), linked, unsubstituted → 24 PPi + 24 AMP + 48 H+ + Palmitoyllipoteichoic acid (n=24), linked, D-alanine substituted | cytosol | - | ENTCL_RS03870 | -
isohexadecanoyl-lipoteichoic acid synthesis (n=24), unlinked, D-alanine substituted | 24 ATP + 24 D-Alanine + Isohexadecanoyllipoteichoic acid (n=24), linked, unsubstituted → 24 PPi + 24 AMP + 48 H+ + Isohexadecanoyllipoteichoic acid (n=24), linked, D-alanine substituted | cytosol | - | ENTCL_RS03870 | -
Adenosine 3',5'-bisphosphate 3'-phosphohydrolase | H2O + Adenosine 3-5-bisphosphate → Phosphate + AMP | cytosol | 3.1.3.7 | ENTCL_RS19710 | -
citrate oxaloacetate-lyase (forming acetate from the pro-S carboxymethyl group of citrate) | Citrate ⇌ Acetate + Oxaloacetate | cytosol | 4.1.3.6 | ENTCL_RS03945 or ENTCL_RS03950 or ENTCL_RS03940 | -
2-Acetolactate methylmutase | ALCTT ⇌ 2-Oxo-3-hydroxyisovalerate | cytosol | 5.4.99.3 | ENTCL_RS21340 | -
3-Oxooctodecanoyl-ACP:malonyl-[acyl-carrier-protein] C-acyltransferase (decarboxylating) | hexadecanoyl-acp + Malonyl-acyl-carrierprotein- → CO2 + ACP + 3-Oxooctodecanoyl-ACP | cytosol | 2.3.1.0 | ENTCL_RS13410 and ENTCL_RS13430 | -
3-Hydroxyoctodecanoyl-ACP:NADP+ oxidoreductase | NADPH + H+ + 3-Oxooctodecanoyl-ACP ⇌ NADP + 3-Hydroxyoctodecanoyl-ACP | cytosol | 1.1.1.0 | ENTCL_RS17295 and ENTCL_RS13420 | -
isopentadecanoyl-lipoteichoic acid synthesis (n=24), linked, N-acetylglucosamine substituted | 24 UDP-N-acetylglucosamine + Isopentadecanoyllipoteichoic acid (n=24), linked, unsubstituted ⇌ 24 UDP + Isopentadecanoyllipoteichoic acid (n=24), linked, N-acetyl-D-glucosamine | cytosol | 2.7.8.- | ENTCL_RS21290 | -
rxn04132 | H2O + 5-Hydroxyisourate → CO2 + H+ + (R)-Allantoin | cytosol | - | - | -
anteisopentadecanoyl-lipoteichoic acid synthesis (n=24), unlinked, D-alanine substituted | 24 ATP + 24 D-Alanine + Anteisopentadecanoyllipoteichoic acid (n=24), linked, unsubstituted → 24 PPi + 24 AMP + 47 H+ + Anteisopentadecanoyllipoteichoic acid (n=24), linked, D-alanine substituted | cytosol | - | ENTCL_RS03870 | -
D-mannose-6-phosphate aldose-ketose-isomerase | D-mannose-6-phosphate ⇌ D-fructose-6-phosphate | cytosol | 5.3.1.8 | (ENTCL_RS08170 and ENTCL_RS11045) or ENTCL_RS18420 | -
D-glucose-6-phosphate aldose-ketose-isomerase | D-glucose-6-phosphate ⇌ D-fructose-6-phosphate | cytosol | 5.3.1.9 | ENTCL_RS18445 and ENTCL_RS20685 | -
ATP:5-dehydro-2-deoxy-D-gluconate 6-phosphotransferase | ATP + DKH ⇌ ADP + H+ + DKHP | cytosol | - | ENTCL_RS06285 and ENTCL_RS06295 | -
isoheptadecanoyl-lipoteichoic acid synthesis (n=24), linked, N-acetylglucosamine substituted | 24 UDP-N-acetylglucosamine + Isoheptadecanoyllipoteichoic acid (n=24), linked, unsubstituted ⇌ 24 UDP + Isoheptadecanoyllipoteichoic acid (n=24), linked, N-acetyl-D-glucosamine | cytosol | 2.7.8.- | ENTCL_RS21290 | -
FACOAL140(ISO) | ATP + CoA + fa1 → PPi + AMP + fa1coa | cytosol | 6.2.1.3 | ENTCL_RS09915 | -
4-methyl-trans-pent-2-enoyl-ACP:NAD+ oxidoreductase (A-specific) | NADH + H+ + 4-methyl-trans-pent-2-enoyl-ACP → NAD + 4-methyl-pentanoyl-ACP | cytosol | 1.3.1.0 | ENTCL_RS12430 | -
4-methyl-pentanoyl-ACP:malonyl-[acyl-carrier-protein] C-acyltransferase (decarboxylating) | Malonyl-acyl-carrierprotein- + 4-methyl-pentanoyl-ACP → CO2 + ACP + 6-methyl-3-oxo-heptanoyl-ACP | cytosol | 2.3.1.0 | ENTCL_RS13410 and ENTCL_RS13430 | -
6-methyl-3-oxo-heptanoyl-ACP:NADP+ oxidoreductase | NADPH + H+ + 6-methyl-3-oxo-heptanoyl-ACP ⇌ NADP + 6-methyl-3-hydroxy-heptanoyl-ACP | cytosol | 1.1.1.0 | ENTCL_RS17295 and ENTCL_RS13420 | -
12-methyl-trans-tridec-2-enoyl-ACP:NAD+ oxidoreductase (A-specific) | NADH + H+ + 12-methyl-trans-tridec-2-enoyl-ACP → NAD + 12-methyl-tridecanoyl-ACP | cytosol | 1.3.1.0 | ENTCL_RS12430 | -
12-methyl-tridecanoyl-ACP:malonyl-[acyl-carrier-protein] C-acyltransferase (decarboxylating) | Malonyl-acyl-carrierprotein- + 12-methyl-tridecanoyl-ACP → CO2 + ACP + 14-methyl-3-oxo-pentadecanoyl-ACP | cytosol | 2.3.1.0 | ENTCL_RS13410 and ENTCL_RS13430 | -
14-methyl-3-oxo-pentadecanoyl-ACP:NADP+ oxidoreductase | NADPH + H+ + 14-methyl-3-oxo-pentadecanoyl-ACP ⇌ NADP + 14-methyl-3-hydroxy-pentadecanoyl-ACP | cytosol | 1.1.1.0 | ENTCL_RS17295 and ENTCL_RS13420 | -
glycerol-3-phosphate: acyl-coa acyltransferase (16:0) | H+ + Glycerol-3-phosphate + Palmitoyl-CoA → CoA + 1-hexadecanoyl-sn-glycerol 3-phosphate | cytosol | 2.3.1.15 | ENTCL_RS20615 or (ENTCL_RS13435 and ENTCL_RS03510) | -
palmitoyl-1-acylglycerol-3-phosphate O-acyltransferase | Palmitoyl-CoA + 1-hexadecanoyl-sn-glycerol 3-phosphate → CoA + 1,2-dihexadecanoyl-sn-glycerol 3-phosphate | cytosol | 2.3.1.51 | ENTCL_RS03680 | -
D-alanine-poly(phosphoribitol) ligase | 45 ATP + 45 D-Alanine + Prenol-45n teichoic acid → 45 PPi + 45 AMP + 90 H+ + Prenol-45n teichoic acid-alanine substituted | cytosol | 6.1.1.13 | ENTCL_RS03865 and ENTCL_RS03870 and ENTCL_RS03860 | -
FACOAL170(ISO) | ATP + CoA + fa11 → PPi + AMP + fa11coa | cytosol | 6.2.1.3 | ENTCL_RS09915 | -
stearoyl-lipoteichoic acid synthesis (n=24), linked, N-acetylglucosamine substituted | 24 UDP-N-acetylglucosamine + Stearoyllipoteichoic acid (n=24), linked, unsubstituted ⇌ 24 UDP + Stearoyllipoteichoic acid (n=24), linked, N-acetyl-D-glucosamine | cytosol | 2.7.8.- | ENTCL_RS21290 | -
FACOAL150(ISO) | ATP + CoA + fa3 → PPi + AMP + fa3coa | cytosol | 6.2.1.3 | ENTCL_RS09915 | -
isoheptadecanoyl-lipoteichoic acid synthesis (n=24), unlinked, D-alanine substituted | 24 ATP + 24 D-Alanine + Isoheptadecanoyllipoteichoic acid (n=24), linked, unsubstituted → 24 PPi + 24 AMP + 48 H+ + Isoheptadecanoyllipoteichoic acid (n=24), linked, D-alanine substituted | cytosol | - | ENTCL_RS03870 | -
isohexadecanoyl-lipoteichoic acid synthesis (n=24), linked, N-acetylglucosamine substituted | 24 UDP-N-acetylglucosamine + Isohexadecanoyllipoteichoic acid (n=24), linked, unsubstituted ⇌ 24 UDP + Isohexadecanoyllipoteichoic acid (n=24), linked, N-acetyl-D-glucosamine | cytosol | 2.7.8.- | ENTCL_RS21290 | -
6-phospho-beta-D-glucosyl-(1->4)-D-glucose 6-phosphoglucohydrolase | H2O + cellobiose 6-phoshate → D-Glucose + D-glucose-6-phosphate | cytosol | 3.2.1.86 | ENTCL_RS04255 and ENTCL_RS14920 and ENTCL_RS06335 | -
D-glucose aldose-ketose-isomerase | D-Glucose ⇌ D-Fructose | cytosol | 5.3.1.5 | ENTCL_RS00890 | -
8-methyl-trans-non-2-enoyl-ACP:NAD+ oxidoreductase (A-specific) | NADH + H+ + 8-methyl-trans-non-2-enoyl-ACP → NAD + 8-methyl-nonanoyl-ACP | cytosol | 1.3.1.0 | ENTCL_RS12430 | -
8-methyl-nonanoyl-ACP:malonyl-[acyl-carrier-protein] C-acyltransferase (decarboxylating) | Malonyl-acyl-carrierprotein- + 8-methyl-nonanoyl-ACP → CO2 + ACP + 10-methyl-3-oxo-undecanoyl-ACP | cytosol | 2.3.1.0 | ENTCL_RS13410 and ENTCL_RS13430 | -
10-methyl-3-oxo-undecanoyl-ACP:NADP+ oxidoreductase | NADPH + H+ + 10-methyl-3-oxo-undecanoyl-ACP ⇌ NADP + 10-methyl-3-hydroxy-undecanoyl-ACP | cytosol | 1.1.1.0 | ENTCL_RS17295 and ENTCL_RS13420 | -
1,4-alpha-glucan-branching enzyme | Phosphate + Glycogen ⇌ Glucose-1-phosphate + glycogen(n-1) | cytosol | - | ENTCL_RS01595 or (ENTCL_RS01565 and ENTCL_RS12865) | -
rxn04133 | H2O + 5-Hydroxyisourate → CO2 + H+ + Allantoin | cytosol | - | - | -
Acetamide amidohydrolase | H2O + Acetamide → NH3 + Acetate | cytosol | 3.5.1.4 | ENTCL_RS17505 and ENTCL_RS15805 | -
myristoyl-lipoteichoic acid synthesis (n=24), linked, N-acetylglucosamine substituted | 24 UDP-N-acetylglucosamine + Myristoyllipoteichoic acid (n=24), linked, unsubstituted ⇌ 24 UDP + Myristoyllipoteichoic acid (n=24), linked, N-acetyl-D-glucosamine | cytosol | 2.7.8.- | ENTCL_RS21290 | -
protein-dithiol:NADP+ oxidoreductase | NADP + Protein dithiol ⇌ NADPH + H+ + Protein disulfide | cytosol | 1.8.1.8 | ENTCL_RS20050 | -
Cystathionine L-homocysteine-lyase (deaminating) | H2O + Cystathionine → NH3 + Pyruvate + Homocysteine | cytosol | 4.4.1.8 | ENTCL_RS03720 and ENTCL_RS05370 and ENTCL_RS10130 | -
trans-Octodec-2-enoyl-ACP:NAD+ oxidoreductase (A-specific) | NADH + H+ + trans-Octodec-2-enoyl-ACP → NAD + Octodecanoyl-ACP | cytosol | 1.3.1.0 | ENTCL_RS12430 | -
2-Methylpropanoyl-CoA:oxygen 2,3-oxidoreductase | O2 + 2 Isobutyryl-CoA → 2 H2O + 2 Methacrylyl-CoA | cytosol | 1.3.99.2 | ENTCL_RS17430 | -
isotetradecanoyl-lipoteichoic acid synthesis (n=24), linked, N-acetylglucosamine substituted | 24 UDP-N-acetylglucosamine + Isotetradecanoyllipoteichoic acid (n=24), linked, unsubstituted ⇌ 24 UDP + Isotetradecanoyllipoteichoic acid (n=24), linked, N-acetyl-D-glucosamine | cytosol | 2.7.8.- | ENTCL_RS21290 | -
anteisoheptadecanoyl-lipoteichoic acid synthesis (n=24), unlinked, D-alanine substituted | 24 ATP + 24 D-Alanine + Anteisoheptadecanoyllipoteichoic acid (n=24), linked, unsubstituted → 24 PPi + 24 AMP + 48 H+ + Anteisoheptadecanoyllipoteichoic acid (n=24), linked, D-alanine substituted | cytosol | - | ENTCL_RS03870 | -
stearoyl-lipoteichoic acid synthesis (n=24), unlinked, D-alanine substituted | 24 ATP + 24 D-Alanine + Stearoyllipoteichoic acid (n=24), linked, unsubstituted → 24 PPi + 24 AMP + 48 H+ + Stearoyllipoteichoic acid (n=24), linked, D-alanine substituted | cytosol | - | ENTCL_RS03870 | -
peptide-methionine:thioredoxin-disulfide S-oxidoreductase | H2O + trdox + Peptide-L-methionine ⇌ trdrd + Peptide-L-methionine (R)-S-oxide | cytosol | 1.8.4.12 | ENTCL_RS13015 | -
hydrogen peroxide reductase (thioredoxin) | H2O2 + trdrd → 2 H2O + trdox | cytosol | 1.11.1.- | ENTCL_RS21300 | -